4 hydroxyphenylacetate catabolism in an organism or community that the file does not name
Subsystem of SRR9205841.asm1 (Gibbons-Lab/2021_microbiome_course_data), a genome-scale metabolic model of an organism or community that the file does not name. It holds 11 reactions and 9 genes.
The model file names no subsystems; reactions are grouped by the subsystem or pathway that their identifiers have in BiGG, VMH, KEGG or MetaCyc, so a group may be only a fragment of its pathway.

1. 4 hydroxyphenylacetate 3 monooxygenase FADH2, EC 1.14.14.9
   4-Hydroxyphenylacetate + FADH2 + O2 => 3-4-Dihydroxyphenylacetate + FAD + H2O  (cytosol)
   Genes: k141_281_28

2. 3 4 dihydroxyphenylacetate 2 3 dioxygenase, EC 1.13.11.15
   3-4-Dihydroxyphenylacetate + O2 => 2-Hydroxy-5-carboxymethylmuconate-Semialdehyde + H+  (cytosol)
   Genes: k141_281_22

3. 4 carboxy 2 hydroxymuconate 6 semialdehyde dehydrogenase, EC 1.1.1.312, 1.2.1.60
   2-Hydroxy-5-carboxymethylmuconate-Semialdehyde + H2O + NAD+ => 5-Carboxymethyl-2-hydroxymuconate + 2 H+ + NADH  (cytosol)
   Genes: k141_281_21

4. 5 carboxymethyl 2 hydroxymuconate delta isomerase, EC 5.3.3.10
   5-Carboxymethyl-2-hydroxymuconate => 5-Carboxy-2-oxohept-3-enedioate  (cytosol)
   Genes: k141_281_23

5. 5 carboxy 2 oxohept 3 enedioate decarboxylation
   5-Carboxy-2-oxohept-3-enedioate + H+ => 2-Hydroxyhepta-2-4-dienedioate + CO2  (cytosol)
   Genes: k141_281_20

6. 2hh24dd hydratase
   2-Hydroxyhepta-2-4-dienedioate + H2O => 4-Hydroxy-2-ketopimelate  (cytosol)
   Genes: k141_281_24

7. 4h2kpi Lyase, EC 4.1.2.52
   4-Hydroxy-2-ketopimelate => Pyruvate + Succinic semialdehyde  (cytosol)
   Genes: k141_281_25

8. 4 hydroxyphenylacetate 3 monooxygenase FADH2, EC 1.14.14.9
   4 Hydroxyphenylacetic acid C8H8O3 + FADH2 + O2 => 3-4-Dihydroxyphenylacetate + FAD + H2O  (cytosol)
   Genes: k141_281_28

9. 3 4 dihydroxyphenylacetate 2 3 dioxygenase, EC 1.13.11.15
   3-4-Dihydroxyphenylacetate + O2 => 2-Hydroxy-5-carboxymethylmuconate-Semialdehyde + H+  (cytosol)
   Genes: k141_281_22

10. 4 hydroxyphenylacetate 3 monooxygenase nadh, EC 1.14.14.9
   4 Hydroxyphenylacetic acid C8H8O3 + H+ + NADH + O2 => 3-4-Dihydroxyphenylacetate + H2O + NAD+  (cytosol)
   Genes: k141_281_28 or k141_281_29

11. 4 hydroxyphenylacetate 3 monooxygenase nadh, EC 1.14.14.9
   4-Hydroxyphenylacetate + H+ + NADH + O2 => 3-4-Dihydroxyphenylacetate + H2O + NAD+  (cytosol)
   Genes: k141_281_28 or k141_281_29 or k141_85_81 or (k141_281_28 and k141_281_29)